A KEGG organism pathway
Organism: Acetobacter pasteurianus IFO 3283-22 (Prokaryotes > Bacteria > Alphaproteobacteria > Acetobacter)
Genes are placed on KEGG's reference pathway by orthology. The organism may not use every step.

## Reaction sequence 1
Step 1: 5-Phospho-alpha-D-ribose 1-diphosphate + L-Glutamine => 5-Phosphoribosylamine. 5-Phosphoribosylamine + Diphosphate + L-Glutamate <=> L-Glutamine + 5-Phospho-alpha-D-ribose 1-diphosphate + H2O (R01072, EC 2.4.2.14). Catalysed by amidophosphoribosyltransferase: APA22_24520.
Step 2: 5-Phosphoribosylamine => 5'-Phosphoribosylglycinamide. ATP + 5-Phosphoribosylamine + Glycine <=> ADP + Orthophosphate + 5'-Phosphoribosylglycinamide (R04144, EC 6.3.4.13). Catalysed by phosphoribosylamine---glycine ligase: APA22_00190.
Step 3: 5'-Phosphoribosylglycinamide => 5'-Phosphoribosyl-N-formylglycinamide. 10-Formyltetrahydrofolate + 5'-Phosphoribosylglycinamide <=> Tetrahydrofolate + 5'-Phosphoribosyl-N-formylglycinamide (R04325, EC 2.1.2.2). Catalysed by phosphoribosylglycinamide formyltransferase 1: APA22_08770.
Step 4: 5'-Phosphoribosyl-N-formylglycinamide => 2-(Formamido)-N1-(5'-phosphoribosyl)acetamidine. ATP + 5'-Phosphoribosyl-N-formylglycinamide + L-Glutamine + H2O <=> ADP + Orthophosphate + 2-(Formamido)-N1-(5'-phosphoribosyl)acetamidine + L-Glutamate (R04463, EC 6.3.5.3). Catalysed by phosphoribosylformylglycinamidine synthase subunit PurS: purS (APA22_12050); phosphoribosylformylglycinamidine synthase subunit PurQ / glutaminase: APA22_12030; phosphoribosylformylglycinamidine synthase subunit PurL: APA22_12020.
Step 5: 2-(Formamido)-N1-(5'-phosphoribosyl)acetamidine => Aminoimidazole ribotide. ATP + 2-(Formamido)-N1-(5'-phosphoribosyl)acetamidine <=> ADP + Orthophosphate + Aminoimidazole ribotide (R04208, EC 6.3.3.1). Catalysed by phosphoribosylformylglycinamidine cyclo-ligase: APA22_08780.
Step 6: Aminoimidazole ribotide => 5-Carboxyamino-1-(5-phospho-D-ribosyl)imidazole. ATP + Aminoimidazole ribotide + HCO3- <=> ADP + Orthophosphate + 5-Carboxyamino-1-(5-phospho-D-ribosyl)imidazole (R07404, EC 6.3.4.18). Catalysed by 5-(carboxyamino)imidazole ribonucleotide synthase: APA22_10480.
Step 7: 5-Carboxyamino-1-(5-phospho-D-ribosyl)imidazole <=> 1-(5-Phospho-D-ribosyl)-5-amino-4-imidazolecarboxylate (R07405, EC 5.4.99.18). Catalysed by 5-(carboxyamino)imidazole ribonucleotide mutase: APA22_10490.
Step 8: 1-(5-Phospho-D-ribosyl)-5-amino-4-imidazolecarboxylate <=> 1-(5'-Phosphoribosyl)-5-amino-4-(N-succinocarboxamide)-imidazole. ATP + 1-(5-Phospho-D-ribosyl)-5-amino-4-imidazolecarboxylate + L-Aspartate <=> ADP + Orthophosphate + 1-(5'-Phosphoribosyl)-5-amino-4-(N-succinocarboxamide)-imidazole (R04591, EC 6.3.2.6). Catalysed by phosphoribosylaminoimidazole-succinocarboxamide synthase: APA22_12060.
Step 9: 1-(5'-Phosphoribosyl)-5-amino-4-(N-succinocarboxamide)-imidazole <=> 1-(5'-Phosphoribosyl)-5-amino-4-imidazolecarboxamide. 1-(5'-Phosphoribosyl)-5-amino-4-(N-succinocarboxamide)-imidazole <=> Fumarate + 1-(5'-Phosphoribosyl)-5-amino-4-imidazolecarboxamide (R04559, EC 4.3.2.2). Catalysed by adenylosuccinate lyase: APA22_12070.
Step 10: 1-(5'-Phosphoribosyl)-5-amino-4-imidazolecarboxamide => 1-(5'-Phosphoribosyl)-5-formamido-4-imidazolecarboxamide. 10-Formyltetrahydrofolate + 1-(5'-Phosphoribosyl)-5-amino-4-imidazolecarboxamide <=> Tetrahydrofolate + 1-(5'-Phosphoribosyl)-5-formamido-4-imidazolecarboxamide (R04560, EC 2.1.2.3). Catalysed by phosphoribosylaminoimidazolecarboxamide formyltransferase / IMP cyclohydrolase: APA22_02950.
Step 11: 1-(5'-Phosphoribosyl)-5-formamido-4-imidazolecarboxamide <=> IMP. IMP + H2O <=> 1-(5'-Phosphoribosyl)-5-formamido-4-imidazolecarboxamide (R01127, EC 3.5.4.10). Catalysed by phosphoribosylaminoimidazolecarboxamide formyltransferase / IMP cyclohydrolase: APA22_02950.

## Reaction sequence 2
Step 1: IMP => Xanthosine 5'-phosphate. IMP + NAD+ + H2O <=> Xanthosine 5'-phosphate + NADH + H+ (R01130, EC 1.1.1.205). Catalysed by IMP dehydrogenase: APA22_15080.
Step 2: Xanthosine 5'-phosphate => GMP. ATP + Xanthosine 5'-phosphate + Ammonia <=> AMP + Diphosphate + GMP (R01230, EC 6.3.5.2). Catalysed by GMP synthase (glutamine-hydrolysing): APA22_22710. Alternatively: ATP + Xanthosine 5'-phosphate + L-Glutamine + H2O <=> AMP + Diphosphate + GMP + L-Glutamate (R01231, EC 6.3.5.2). Catalysed by GMP synthase (glutamine-hydrolysing): APA22_22710.
Step 3: GMP <=> GDP. ATP + GMP <=> ADP + GDP (R00332, EC 2.7.4.8). Catalysed by guanylate kinase: APA22_06880.
Step 4: GDP <=> GTP. ATP + GDP <=> ADP + GTP (R00330, EC 2.7.4.6). Catalysed by nucleoside-diphosphate kinase: APA22_19610.

## Reaction sequence 3
Step 1: IMP => N6-(1,2-Dicarboxyethyl)-AMP. GTP + IMP + L-Aspartate <=> GDP + Orthophosphate + N6-(1,2-Dicarboxyethyl)-AMP (R01135, EC 6.3.4.4). Catalysed by adenylosuccinate synthase: APA22_03160.
Step 2: N6-(1,2-Dicarboxyethyl)-AMP => AMP. N6-(1,2-Dicarboxyethyl)-AMP <=> Fumarate + AMP (R01083, EC 4.3.2.2). Catalysed by adenylosuccinate lyase: APA22_12070.
Step 3: AMP <=> ADP. ATP + AMP <=> 2 ADP (R00127, EC 2.7.4.3). Catalysed by adenylate kinase: APA22_09520.
Step 4: ADP <=> ATP. ATP + NDP <=> ADP + Nucleoside triphosphate (R00331, EC 2.7.4.6). Catalysed by nucleoside-diphosphate kinase: APA22_19610.

## Reaction sequence 4
Step 1: ADP => dADP. dADP + Thioredoxin disulfide + H2O <=> Thioredoxin + ADP (R02017, EC 1.17.4.1). Catalysed by ribonucleoside-diphosphate reductase alpha chain: APA22_10600, APA22_02280; ribonucleoside-diphosphate reductase beta chain: APA22_10610.
Step 2: dADP <=> dATP. ATP + dADP <=> ADP + dATP (R01137, EC 2.7.4.6). Catalysed by nucleoside-diphosphate kinase: APA22_19610.
Step 3: New starting compound: GDP => dGDP. dGDP + Thioredoxin disulfide + H2O <=> GDP + Thioredoxin (R02019, EC 1.17.4.1). Catalysed by ribonucleoside-diphosphate reductase alpha chain: APA22_10600, APA22_02280; ribonucleoside-diphosphate reductase beta chain: APA22_10610.
Step 4: dGDP <=> dGTP. ATP + dGDP <=> ADP + dGTP (R01857, EC 2.7.4.6). Catalysed by nucleoside-diphosphate kinase: APA22_19610.
Step 5: New starting compound: CDP => dCDP. dCDP + Thioredoxin disulfide + H2O <=> Thioredoxin + CDP (R02024, EC 1.17.4.1). Catalysed by ribonucleoside-diphosphate reductase alpha chain: APA22_10600, APA22_02280; ribonucleoside-diphosphate reductase beta chain: APA22_10610.
Step 6: dCDP => dCTP. ATP + dCDP <=> ADP + dCTP (R02326, EC 2.7.4.6). Catalysed by nucleoside-diphosphate kinase: APA22_19610.
Step 7: New starting compound: UDP => dUDP. dUDP + Thioredoxin disulfide + H2O <=> Thioredoxin + UDP (R02018, EC 1.17.4.1). Catalysed by ribonucleoside-diphosphate reductase alpha chain: APA22_10600, APA22_02280; ribonucleoside-diphosphate reductase beta chain: APA22_10610.
Step 8: dUDP => dUTP. ATP + dUDP <=> ADP + dUTP (R02331, EC 2.7.4.6). Catalysed by nucleoside-diphosphate kinase: APA22_19610.

## Reaction sequence 5
Step 1: GMP => Guanosine. GMP + H2O <=> Guanosine + Orthophosphate (R01227, EC 3.1.3.-). Catalysed by GMP/IMP 5'-nucleotidase: APA22_24010.
Step 2: Guanosine <=> Guanine. Guanosine + Orthophosphate <=> Guanine + alpha-D-Ribose 1-phosphate (R02147, EC 2.4.2.1). Catalysed by purine-nucleoside/S-methyl-5'-thioadenosine phosphorylase / adenosine deaminase: APA22_23010.
Step 3: Guanine => Xanthine. Guanine + H2O <=> Xanthine + Ammonia (R01676, EC 3.5.4.3). Catalysed by guanine deaminase: APA22_12970.
Step 4: Xanthine => Urate. Xanthine + NAD+ + H2O <=> Urate + NADH + H+ (R02103, EC 1.17.1.4). Catalysed by xanthine dehydrogenase small subunit: xdhA (APA22_12900); xanthine dehydrogenase large subunit: xdhB (APA22_12890).

## Reaction sequence 6 (genes listed for only part of it)
Step 1: Xanthine => Urate. Reaction R02103 (xdhA, xdhB), as in step 4 of reaction sequence 5.
Step 2: Urate => 5-Hydroxyisourate. Urate + NADH + H+ + Oxygen <=> 5-Hydroxyisourate + NAD+ + H2O (R09514, EC 1.14.13.113). Catalysed by FAD-dependent urate hydroxylase: APA22_12950.
Step 3: 5-Hydroxyisourate => 5-Hydroxy-2-oxo-4-ureido-2,5-dihydro-1H-imidazole-5-carboxylate. 5-Hydroxyisourate + H2O <=> 5-Hydroxy-2-oxo-4-ureido-2,5-dihydro-1H-imidazole-5-carboxylate (R06601, EC 3.5.2.17). Catalysed by 5-hydroxyisourate hydrolase: APA22_12920.
Step 4: 5-Hydroxy-2-oxo-4-ureido-2,5-dihydro-1H-imidazole-5-carboxylate => (S)-Allantoin. 5-Hydroxy-2-oxo-4-ureido-2,5-dihydro-1H-imidazole-5-carboxylate <=> (S)-Allantoin + CO2 (R06604, EC 4.1.1.97). Catalysed by 2-oxo-4-hydroxy-4-carboxy-5-ureidoimidazoline decarboxylase: APA22_12930.
Step 5: (S)-Allantoin <=> Allantoate. (S)-Allantoin + H2O <=> Allantoate (R02425, EC 3.5.2.5). Catalysed by allantoinase: APA22_12940.
Step 6: Allantoate <=> Urea. Reaction R02422. No gene is listed for this step.

## Reaction sequence 7 (genes listed for only part of it)
Step 1: AMP => IMP. Reaction R00181. No gene is listed for this step.
Step 2: IMP => Inosine. IMP + H2O <=> Inosine + Orthophosphate (R01126, EC 3.1.3.-). Catalysed by GMP/IMP 5'-nucleotidase: APA22_24010.
Step 3: From the substrate of step 1: AMP => Adenosine. Reaction R00183. No gene is listed for this step.
Step 4: Adenosine => Inosine. Adenosine + H2O <=> Inosine + Ammonia (R01560, EC 3.5.4.4). Catalysed by purine-nucleoside/S-methyl-5'-thioadenosine phosphorylase / adenosine deaminase: APA22_23010.
Step 5: Inosine <=> Hypoxanthine. Inosine + Orthophosphate <=> Hypoxanthine + alpha-D-Ribose 1-phosphate (R01863, EC 2.4.2.1). Catalysed by purine-nucleoside/S-methyl-5'-thioadenosine phosphorylase / adenosine deaminase: APA22_23010.
Step 6: Hypoxanthine => Xanthine. Hypoxanthine + NAD+ + H2O <=> Xanthine + NADH + H+ (R01768, EC 1.17.1.4). Catalysed by xanthine dehydrogenase small subunit: xdhA; xanthine dehydrogenase large subunit: xdhB.
Step 7: Xanthine => Urate. Reaction R02103 (xdhA, xdhB), as in step 4 of reaction sequence 5.

## Further reactions
D-Ribose 5-phosphate => 5-Phospho-alpha-D-ribose 1-diphosphate. ATP + D-Ribose 5-phosphate <=> AMP + 5-Phospho-alpha-D-ribose 1-diphosphate (R01049, EC 2.7.6.1). Catalysed by ribose-phosphate pyrophosphokinase: APA22_04120.
1-(5'-Phosphoribosyl)-5-amino-4-imidazolecarboxamide <=> 5-Amino-4-imidazolecarboxyamide. 1-(5'-Phosphoribosyl)-5-amino-4-imidazolecarboxamide + Diphosphate <=> 5-Amino-4-imidazolecarboxyamide + 5-Phospho-alpha-D-ribose 1-diphosphate (R04378, EC 2.4.2.7). Catalysed by adenine phosphoribosyltransferase: APA22_00820.
dAMP <=> dADP. ATP + dAMP <=> ADP + dADP (R01547, EC 2.7.4.3). Catalysed by adenylate kinase: APA22_09520.
AMP <=> Adenine. AMP + Diphosphate <=> Adenine + 5-Phospho-alpha-D-ribose 1-diphosphate (R00190, EC 2.4.2.7). Catalysed by adenine phosphoribosyltransferase: APA22_00820.
Adenosine <=> Adenine. Adenosine + Orthophosphate <=> Adenine + alpha-D-Ribose 1-phosphate (R01561, EC 2.4.2.1). Catalysed by purine-nucleoside/S-methyl-5'-thioadenosine phosphorylase / adenosine deaminase: APA22_23010.
Xanthine => Xanthosine 5'-phosphate. Xanthosine 5'-phosphate + Diphosphate <=> Xanthine + 5-Phospho-alpha-D-ribose 1-diphosphate (R02142, EC 2.4.2.22). Catalysed by xanthine phosphoribosyltransferase: APA22_17640.
Allantoate => (S)-Ureidoglycine. Allantoate + H2O <=> (S)-Ureidoglycine + Ammonia + CO2 (R02423, EC 3.5.3.9). Catalysed by allantoate deiminase: APA22_12830.
Urea => HCO3- + Ammonia. Urea + 2 H2O <=> HCO3- + 2 Ammonia (R13420, EC 3.5.1.5). Catalysed by urease subunit alpha: APA22_23440; urease subunit beta: APA22_23450; urease subunit gamma: APA22_23460.
Oxamate => Oxalate + Ammonia. Oxamate + H2O <=> Oxalate + Ammonia (R11617, EC 3.5.1.126). Catalysed by oxamate amidohydrolase: APA22_12980.
(S)-Ureidoglycine => Glycine + Oxalureate. (S)-Ureidoglycine + Glyoxylate <=> Glycine + Oxalureate (R10908, EC 2.6.1.112). Catalysed by (S)-ureidoglycine---glyoxylate transaminase: APA22_12840.
ATP => AMP. ATP + H2O <=> AMP + Diphosphate (R00087, EC 3.6.1.9). Catalysed by nucleoside triphosphate diphosphatase: mazG (APA22_03320).
ATP => 3',5'-Cyclic AMP. ATP <=> 3',5'-Cyclic AMP + Diphosphate (R00089, EC 4.6.1.1). Catalysed by adenylate cyclase: APA22_08820.
Guanine => GMP. GMP + Diphosphate <=> Guanine + 5-Phospho-alpha-D-ribose 1-diphosphate (R01229, EC 2.4.2.22). Catalysed by xanthine phosphoribosyltransferase: APA22_17640.
dGTP => dGMP. dGTP + H2O <=> dGMP + Diphosphate (R01855, EC 3.6.1.-). Catalysed by XTP/dITP diphosphohydrolase: APA22_00620.
dGMP <=> dGDP. ATP + dGMP <=> ADP + dGDP (R02090, EC 2.7.4.8). Catalysed by guanylate kinase: APA22_06880.
N6-Succino-2-amino-2'-deoxyadenylate => dZMP. N6-Succino-2-amino-2'-deoxyadenylate <=> dZMP + Fumarate (R12851, EC 4.3.2.2). Catalysed by adenylosuccinate lyase: APA22_12070.
dZMP => dZDP. dZMP + ATP <=> dZDP + ADP (R12852, EC 2.7.4.8). Catalysed by guanylate kinase: APA22_06880.
dZDP => dZTP. dZDP + ATP <=> dZTP + ADP (R12853, EC 2.7.4.6). Catalysed by nucleoside-diphosphate kinase: APA22_19610.
dGTP => Deoxyguanosine. dGTP + H2O <=> Deoxyguanosine + Triphosphate (R01856, EC 3.1.5.1). Catalysed by dGTPase: APA22_21190.
GTP => GMP. GTP + H2O <=> GMP + Diphosphate (R00426, EC 3.6.1.9). Catalysed by nucleoside triphosphate diphosphatase: mazG.
GTP => Guanosine 3'-diphosphate 5'-triphosphate. ATP + GTP <=> AMP + Guanosine 3'-diphosphate 5'-triphosphate (R00429, EC 2.7.6.5). Catalysed by GTP diphosphokinase / guanosine-3',5'-bis(diphosphate) 3'-diphosphatase: APA22_06450.
Guanosine 3'-diphosphate 5'-triphosphate <=> Guanosine 3',5'-bis(diphosphate). Guanosine 3'-diphosphate 5'-triphosphate + H2O <=> Guanosine 3',5'-bis(diphosphate) + Orthophosphate (R03409, EC 3.6.1.11, 3.6.1.40). Catalysed by exopolyphosphatase / guanosine-5'-triphosphate,3'-diphosphate pyrophosphatase: APA22_08810, APA22_14880.
Guanosine 3',5'-bis(diphosphate) <=> GDP. Guanosine 3',5'-bis(diphosphate) + H2O <=> GDP + Diphosphate (R00336, EC 3.1.7.2). Catalysed by GTP diphosphokinase / guanosine-3',5'-bis(diphosphate) 3'-diphosphatase: APA22_06450.
GTP => 3',5'-Cyclic GMP. GTP <=> 3',5'-Cyclic GMP + Diphosphate (R00434, EC 4.6.1.1). Catalysed by adenylate cyclase: APA22_08820.
IDP <=> ITP. ATP + IDP <=> ADP + ITP (R00722, EC 2.7.4.6). Catalysed by nucleoside-diphosphate kinase: APA22_19610.
ITP => IMP. ITP + H2O <=> IMP + Diphosphate (R00720, EC 3.6.1.66). Catalysed by XTP/dITP diphosphohydrolase: APA22_00620; nucleoside triphosphate diphosphatase: mazG.
ADP-ribose => D-Ribose 5-phosphate. ADP-ribose + H2O <=> AMP + D-Ribose 5-phosphate (R01054, EC 3.6.1.13, 3.6.1.-). Catalysed by ADP-ribose diphosphatase: APA22_26760.
alpha-D-Ribose 1-phosphate <=> D-Ribose 5-phosphate (R01057, EC 5.4.2.2). Catalysed by phosphoglucomutase: APA22_15810.
XTP => Xanthosine 5'-phosphate. XTP + H2O <=> Xanthosine 5'-phosphate + Diphosphate (R02720, EC 3.6.1.66). Catalysed by XTP/dITP diphosphohydrolase: APA22_00620.
dIDP <=> dITP. ATP + dIDP <=> ADP + dITP (R03530, EC 2.7.4.6). Catalysed by nucleoside-diphosphate kinase: APA22_19610.
dITP => 2'-Deoxyinosine 5'-phosphate. dITP + H2O <=> 2'-Deoxyinosine 5'-phosphate + Diphosphate (R03531, EC 3.6.1.66). Catalysed by XTP/dITP diphosphohydrolase: APA22_00620.
2',3'-Cyclic AMP => 3'-AMP. 2',3'-Cyclic AMP + H2O <=> 3'-AMP (R03537, EC 3.1.4.16). Catalysed by 2',3'-cyclic-nucleotide 2'-phosphodiesterase: APA22_02550.
2',3'-Cyclic GMP => Guanosine 3'-phosphate. 2',3'-Cyclic GMP + H2O <=> Guanosine 3'-phosphate (R05135, EC 3.1.4.16). Catalysed by 2',3'-cyclic-nucleotide 2'-phosphodiesterase: APA22_02550.
Sulfate => Adenylyl sulfate. ATP + Sulfate <=> Diphosphate + Adenylyl sulfate (R00529, EC 2.7.7.4). Catalysed by bifunctional enzyme CysN/CysC: APA22_11630; sulfate adenylyltransferase subunit 2: APA22_11620.
Adenylyl sulfate => 3'-Phosphoadenylyl sulfate. ATP + Adenylyl sulfate <=> ADP + 3'-Phosphoadenylyl sulfate (R00509, EC 2.7.1.25). Catalysed by bifunctional enzyme CysN/CysC: APA22_11630.

The pathway described above: Purine metabolism - Acetobacter pasteurianus IFO 3283-22
KEGG pathway apq00230
Class: Metabolism > Nucleotide metabolism

## Modules complete in this genome
De novo purine biosynthesis, PRPP + glutamine => IMP (M00048)
Adenine ribonucleotide biosynthesis, IMP => ADP,ATP (M00049)
Guanine ribonucleotide biosynthesis, IMP => GDP,GTP (M00050)
Deoxyribonucleotide biosynthesis, ADP/GDP/CDP/UDP => dATP/dGTP/dCTP/dUTP (M00053)
PRPP biosynthesis, ribose-5P => PRPP (M00005)
Guanine ribonucleotide degradation, GMP => Urate (M00959)
